# Biosynthesis of secondary metabolites - Pectobacterium polaris (part 3 of 3)
KEGG pathway ppoa01110
Organism: Pectobacterium polaris (Prokaryotes > Bacteria > Enterobacteria > Pectobacterium)
Genes are placed on KEGG's reference pathway by orthology. The organism may not use every step.
Only part of this genome's gene assignments is listed here.

Further reactions:
N-Acetyl-L-glutamate 5-semialdehyde <=> N-Acetyl-L-glutamate 5-phosphate. N-Acetyl-L-glutamate 5-semialdehyde + Orthophosphate + NADP+ <=> N-Acetyl-L-glutamate 5-phosphate + NADPH + H+ (R03443, EC 1.2.1.38). Catalysed by N-acetyl-gamma-glutamyl-phosphate reductase: BJK05_17485.
L-Ornithine <=> Putrescine. L-Ornithine <=> Putrescine + CO2 (R00670, EC 4.1.1.17). Catalysed by ornithine decarboxylase: BJK05_21400.
S-Adenosylmethioninamine + Putrescine <=> Spermidine. S-Adenosylmethioninamine + Putrescine <=> 5'-Methylthioadenosine + Spermidine (R01920, EC 2.5.1.16). Catalysed by spermidine synthase: BJK05_10865.
sn-Glycerol 3-phosphate <=> Glycerone phosphate. sn-Glycerol 3-phosphate + NAD+ <=> Glycerone phosphate + NADH + H+ (R00842, EC 1.1.1.94). Catalysed by glycerol-3-phosphate dehydrogenase (NAD(P)+): BJK05_17380.
sn-Glycerol 3-phosphate <=> Glycerone phosphate. sn-Glycerol 3-phosphate + NADP+ <=> Glycerone phosphate + NADPH + H+ (R00844, EC 1.1.1.94). Catalysed by glycerol-3-phosphate dehydrogenase (NAD(P)+): BJK05_17380.
sn-Glycerol 3-phosphate <=> Glycerone phosphate. sn-Glycerol 3-phosphate + FAD <=> Glycerone phosphate + FADH2 (R00848, EC 1.1.5.3). Catalysed by glycerol-3-phosphate dehydrogenase: BJK05_14655, BJK05_14795; glycerol-3-phosphate dehydrogenase subunit B: BJK05_14790.
sn-Glycerol 3-phosphate <=> 1-Acyl-sn-glycerol 3-phosphate. Acyl phosphate + sn-Glycerol 3-phosphate <=> 1-Acyl-sn-glycerol 3-phosphate + Orthophosphate (R12241, EC 2.3.1.275). Catalysed by acyl phosphate:glycerol-3-phosphate acyltransferase: BJK05_12060.
D-Ribulose 5-phosphate <=> D-Xylulose 5-phosphate (R01529, EC 5.1.3.1). Catalysed by ribulose-phosphate 3-epimerase: BJK05_14415.
2-Polyprenyl-6-methoxyphenol <=> 2-Polyprenyl-6-methoxy-1,4-benzoquinone. 2-Polyprenyl-6-methoxyphenol + Oxygen <=> 2-Polyprenyl-6-methoxy-1,4-benzoquinone + H2O (R08773, EC 1.14.13.-). Catalysed by 2-octaprenyl-6-methoxyphenol hydroxylase: BJK05_19275.
2-Polyprenyl-6-methoxy-1,4-benzoquinone <=> 2-Polyprenyl-3-methyl-6-methoxy-1,4-benzoquinone. 2-Polyprenyl-6-methoxy-1,4-benzoquinone + S-Adenosyl-L-methionine <=> 2-Polyprenyl-3-methyl-6-methoxy-1,4-benzoquinone + S-Adenosyl-L-homocysteine (R08774). Catalysed by demethylmenaquinone methyltransferase / 2-methoxy-6-polyprenyl-1,4-benzoquinol methylase: BJK05_17505.
2-Polyprenyl-3-methyl-6-methoxy-1,4-benzoquinone <=> 2-Polyprenyl-3-methyl-5-hydroxy-6-methoxy-1,4-benzoquinone. 2-Polyprenyl-3-methyl-6-methoxy-1,4-benzoquinone + Reduced acceptor + Oxygen <=> 2-Polyprenyl-3-methyl-5-hydroxy-6-methoxy-1,4-benzoquinone + Acceptor + H2O (R08775, EC 1.14.13.-). Catalysed by 3-demethoxyubiquinol 3-hydroxylase: ubiF.
D-Fructose 6-phosphate <=> D-Fructose 1,6-bisphosphate. ATP + D-Fructose 6-phosphate <=> ADP + D-Fructose 1,6-bisphosphate (R00756, EC 2.7.1.11). Catalysed by 6-phosphofructokinase 1: BJK05_04795, BJK05_15485.
D-Fructose 1,6-bisphosphate <=> Glycerone phosphate + D-Glyceraldehyde 3-phosphate (R01068, EC 4.1.2.13). Catalysed by fructose-bisphosphate aldolase, class II: BJK05_13480, BJK05_18410, BJK05_18415.
D-Glyceraldehyde 3-phosphate <=> Glycerone phosphate (R01015, EC 5.3.1.1). Catalysed by triosephosphate isomerase (TIM): BJK05_15410.
D-Glyceraldehyde 3-phosphate <=> 3-Phospho-D-glyceroyl phosphate. D-Glyceraldehyde 3-phosphate + Orthophosphate + NAD+ <=> 3-Phospho-D-glyceroyl phosphate + NADH + H+ (R01061, EC 1.2.1.12). Catalysed by glyceraldehyde 3-phosphate dehydrogenase (phosphorylating): BJK05_04840.
D-Glyceraldehyde 3-phosphate + D-Fructose 6-phosphate <=> D-Erythrose 4-phosphate + D-Xylulose 5-phosphate. D-Fructose 6-phosphate + D-Glyceraldehyde 3-phosphate <=> D-Erythrose 4-phosphate + D-Xylulose 5-phosphate (R01067, EC 2.2.1.1). Catalysed by transketolase: BJK05_06685, BJK05_06690, BJK05_13495.
D-Glyceraldehyde 3-phosphate + Sedoheptulose 7-phosphate <=> D-Xylulose 5-phosphate + D-Ribose 5-phosphate. Sedoheptulose 7-phosphate + D-Glyceraldehyde 3-phosphate <=> D-Ribose 5-phosphate + D-Xylulose 5-phosphate (R01641, EC 2.2.1.1). Catalysed by transketolase: BJK05_06685, BJK05_06690, BJK05_13495.
D-Ribose 5-phosphate <=> 5-Phospho-alpha-D-ribose 1-diphosphate. ATP + D-Ribose 5-phosphate <=> AMP + 5-Phospho-alpha-D-ribose 1-diphosphate (R01049, EC 2.7.6.1). Catalysed by ribose-phosphate pyrophosphokinase: BJK05_05560.
D-Ribose 5-phosphate <=> D-Ribulose 5-phosphate (R01056, EC 5.3.1.6). Catalysed by ribose 5-phosphate isomerase A: BJK05_13455.
D-Glyceraldehyde 3-phosphate + Sedoheptulose 7-phosphate <=> D-Erythrose 4-phosphate + D-Fructose 6-phosphate. Sedoheptulose 7-phosphate + D-Glyceraldehyde 3-phosphate <=> D-Erythrose 4-phosphate + D-Fructose 6-phosphate (R08575, EC 2.2.1.2). Catalysed by transaldolase: BJK05_13365.
D-Fructose 6-phosphate <=> D-Fructose 1,6-bisphosphate. D-Fructose 1,6-bisphosphate + H2O <=> D-Fructose 6-phosphate + Orthophosphate (R00762, EC 3.1.3.11). Catalysed by fructose-1,6-bisphosphatase II: BJK05_15390; fructose-1,6-bisphosphatase I: BJK05_13550.
2-Oxoadipate <=> Glutaryl-CoA. 2-Oxoadipate + CoA + NAD+ <=> Glutaryl-CoA + CO2 + NADH + H+ (R01933, EC 1.2.1.-). Catalysed by dihydrolipoyl dehydrogenase: BJK05_12855; 2-oxoglutarate dehydrogenase E2 component (dihydrolipoamide succinyltransferase): BJK05_01395.
Indole <=> L-Tryptophan. L-Serine + Indole <=> L-Tryptophan + H2O (R00674, EC 4.2.1.20). Catalysed by tryptophan synthase alpha chain: BJK05_05030; tryptophan synthase beta chain: BJK05_05035.
S-Adenosyl-L-methionine <=> S-Adenosylmethioninamine. S-Adenosyl-L-methionine + H+ <=> S-Adenosylmethioninamine + CO2 (R00178, EC 4.1.1.50). Catalysed by S-adenosylmethionine decarboxylase: BJK05_10870.
Urea <=> Urea-1-carboxylate. ATP + Urea + HCO3- <=> ADP + Orthophosphate + Urea-1-carboxylate (R00774, EC 6.3.4.6). Catalysed by urea/guanidine carboxylase: BJK05_05825, BJK05_06835.
Urea-1-carboxylate <=> CO2. Urea-1-carboxylate + H2O <=> 2 CO2 + 2 Ammonia (R00005, EC 3.5.1.54). Catalysed by allophanate hydrolase: BJK05_05830.
L-Arginine <=> Agmatine. L-Arginine <=> Agmatine + CO2 (R00566, EC 4.1.1.19). Catalysed by arginine decarboxylase: BJK05_13510.
Agmatine <=> N-Carbamoylputrescine. Agmatine + H2O <=> N-Carbamoylputrescine + Ammonia (R01416, EC 3.5.3.12). Catalysed by agmatine deiminase: BJK05_15425.
Prephenate <=> 3-(4-Hydroxyphenyl)pyruvate. Prephenate + NAD+ <=> 3-(4-Hydroxyphenyl)pyruvate + CO2 + NADH + H+ (R01728, EC 1.3.1.12). Catalysed by chorismate mutase / prephenate dehydrogenase: tyrA.
Isocitrate <=> Oxalosuccinate. Isocitrate + NADP+ <=> Oxalosuccinate + NADPH + H+ (R01899, EC 1.1.1.42). Catalysed by isocitrate dehydrogenase: BJK05_04380.
Oxalosuccinate <=> 2-Oxoglutarate. Oxalosuccinate <=> 2-Oxoglutarate + CO2 (R00268, EC 1.1.1.42). Catalysed by isocitrate dehydrogenase: BJK05_04380.
(S)-Malate <=> Oxaloacetate. (S)-Malate + Quinone <=> Oxaloacetate + Hydroquinone (R00361, EC 1.1.5.4). Catalysed by malate dehydrogenase (quinone): BJK05_09355.
(S)-Malate <=> Fumarate. (S)-Malate <=> Fumarate + H2O (R01082, EC 4.2.1.2). Catalysed by fumarate hydratase, class I: BJK05_20910; fumarate hydratase, class II: BJK05_05215.
D-Glucose 1-phosphate <=> alpha-D-Glucose 6-phosphate (R00959, EC 5.4.2.2). Catalysed by phosphoglucomutase: BJK05_01265.
alpha-D-Glucose 6-phosphate <=> beta-D-Glucose 6-phosphate (R02739, EC 5.1.3.15, 5.3.1.9). Catalysed by glucose-6-phosphate 1-epimerase: BJK05_04835; glucose-6-phosphate isomerase: BJK05_13830.
beta-D-Glucose 6-phosphate <=> D-Glucono-1,5-lactone 6-phosphate. beta-D-Glucose 6-phosphate + NADP+ <=> D-Glucono-1,5-lactone 6-phosphate + NADPH + H+ (R02736, EC 1.1.1.363, 1.1.1.49). Catalysed by glucose-6-phosphate 1-dehydrogenase: BJK05_04210.
D-Glucono-1,5-lactone 6-phosphate <=> 6-Phospho-D-gluconate. D-Glucono-1,5-lactone 6-phosphate + H2O <=> 6-Phospho-D-gluconate (R02035, EC 3.1.1.31). Catalysed by 6-phosphogluconolactonase: BJK05_01615, BJK05_11590.
6-Phospho-D-gluconate <=> D-Ribulose 5-phosphate. 6-Phospho-D-gluconate + NADP+ <=> D-Ribulose 5-phosphate + CO2 + NADPH + H+ (R01528, EC 1.1.1.44). Catalysed by 6-phosphogluconate dehydrogenase: BJK05_01800.
6-Phospho-D-gluconate <=> D-Ribulose 5-phosphate. 6-Phospho-D-gluconate + NAD+ <=> D-Ribulose 5-phosphate + CO2 + NADH + H+ (R10221, EC 1.1.1.343). Catalysed by 6-phosphogluconate dehydrogenase: BJK05_01800.
beta-D-Glucose 6-phosphate <=> D-Glucono-1,5-lactone 6-phosphate. beta-D-Glucose 6-phosphate + NAD+ <=> D-Glucono-1,5-lactone 6-phosphate + NADH + H+ (R10907, EC 1.1.1.363). Catalysed by glucose-6-phosphate 1-dehydrogenase: BJK05_04210.
alpha-D-Glucose 6-phosphate <=> beta-D-Fructose 6-phosphate (R02740, EC 5.3.1.9). Catalysed by glucose-6-phosphate isomerase: BJK05_13830.
alpha-D-Glucose 6-phosphate <=> D-Fructose 6-phosphate (R13199, EC 5.3.1.9). Catalysed by glucose-6-phosphate isomerase: BJK05_13830.
D-Glucose 1-phosphate <=> D-Glucose 6-phosphate (R08639, EC 5.4.2.2). Catalysed by phosphoglucomutase: BJK05_01265.
D-Glucose 6-phosphate <=> D-Glucose. ATP + D-Glucose <=> ADP + D-Glucose 6-phosphate (R00299, EC 2.7.1.2). Catalysed by glucokinase: BJK05_01600.
D-Gluconic acid <=> 6-Phospho-D-gluconate. ATP + D-Gluconic acid <=> ADP + 6-Phospho-D-gluconate (R01737, EC 2.7.1.12). Catalysed by gluconokinase: idnK (BJK05_14740).
D-Glucose 6-phosphate <=> D-Fructose 6-phosphate (R00771, EC 5.3.1.9). Catalysed by glucose-6-phosphate isomerase: BJK05_13830.
1D-myo-Inositol 3-phosphate <=> myo-Inositol. 1D-myo-Inositol 3-phosphate + H2O <=> myo-Inositol + Orthophosphate (R01187, EC 3.1.3.25). Catalysed by myo-inositol-1(or 4)-monophosphatase: BJK05_10330.
myo-Inositol <=> 2,4,6/3,5-Pentahydroxycyclohexanone. myo-Inositol + NAD+ <=> 2,4,6/3,5-Pentahydroxycyclohexanone + NADH + H+ (R01183, EC 1.1.1.18). Catalysed by myo-inositol 2-dehydrogenase / D-chiro-inositol 1-dehydrogenase: BJK05_01880.
Starch <=> D-Glucose 1-phosphate. Starch + Orthophosphate <=> Amylose + D-Glucose 1-phosphate (R02111, EC 2.4.1.1). Catalysed by glycogen phosphorylase: BJK05_14635, BJK05_14690; 4-alpha-glucanotransferase: BJK05_14630.
L-Homoserine <=> O-Succinyl-L-homoserine. Succinyl-CoA + L-Homoserine <=> CoA + O-Succinyl-L-homoserine (R01777, EC 2.3.1.46). Catalysed by homoserine O-acetyltransferase/O-succinyltransferase: BJK05_18715; homoserine O-succinyltransferase/O-acetyltransferase: BJK05_13885.
O-Succinyl-L-homoserine <=> Succinate + L-Cystathionine. O-Succinyl-L-homoserine + L-Cysteine <=> L-Cystathionine + Succinate (R03260, EC 2.5.1.48). Catalysed by cystathionine gamma-synthase: BJK05_15305.
Succinate <=> Succinyl-CoA. ATP + Succinate + CoA <=> ADP + Orthophosphate + Succinyl-CoA (R00405, EC 6.2.1.5). Catalysed by succinyl-CoA synthetase alpha subunit: BJK05_01405; succinyl-CoA synthetase beta subunit: BJK05_01400.
Succinate <=> Fumarate. Quinone + Succinate <=> Hydroquinone + Fumarate (R02164, EC 1.3.5.1). Catalysed by succinate dehydrogenase flavoprotein subunit: BJK05_01380; succinate dehydrogenase iron-sulfur subunit: BJK05_01385; succinate dehydrogenase flavoprotein subunit: BJK05_13780; succinate dehydrogenase iron-sulfur subunit: BJK05_13785.
L-Threonine <=> 2-Oxobutanoate. L-Threonine <=> 2-Oxobutanoate + Ammonia (R00996, EC 4.3.1.19). Catalysed by threonine dehydratase: BJK05_02470, BJK05_15130.
Penicillin <=> 6-Aminopenicillanate. Penicillin + H2O <=> Carboxylate + 6-Aminopenicillanate (R02170, EC 3.5.1.11). Catalysed by penicillin G amidase: BJK05_21185.
Fe-coproporphyrin III <=> Coproporphyrin III. Fe-coproporphyrin III + 2 H+ <=> Coproporphyrin III + Fe2+ (R11329, EC 4.99.1.9). Catalysed by protoporphyrin/coproporphyrin ferrochelatase: BJK05_00635.
Aminofructose 6-phosphate <=> Iminoerythrose 4-phosphate. Aminofructose 6-phosphate + D-Ribose 5-phosphate <=> Iminoerythrose 4-phosphate + Sedoheptulose 7-phosphate (R06590, EC 2.2.1.1). Catalysed by transketolase: BJK05_06685, BJK05_06690, BJK05_13495.
AMP <=> ADP. ATP + AMP <=> 2 ADP (R00127, EC 2.7.4.3). Catalysed by adenylate kinase: BJK05_00630.
IMP <=> 1-(5'-Phosphoribosyl)-5-formamido-4-imidazolecarboxamide. IMP + H2O <=> 1-(5'-Phosphoribosyl)-5-formamido-4-imidazolecarboxamide (R01127, EC 3.5.4.10). Catalysed by phosphoribosylaminoimidazolecarboxamide formyltransferase / IMP cyclohydrolase: BJK05_17785.
IMP <=> Xanthosine 5'-phosphate. IMP + NAD+ + H2O <=> Xanthosine 5'-phosphate + NADH + H+ (R01130, EC 1.1.1.205). Catalysed by IMP dehydrogenase: BJK05_10175.
Xanthosine 5'-phosphate <=> Xanthine. Xanthosine 5'-phosphate + Diphosphate <=> Xanthine + 5-Phospho-alpha-D-ribose 1-diphosphate (R02142, EC 2.4.2.22, 2.4.2.8). Catalysed by hypoxanthine phosphoribosyltransferase: BJK05_10840; xanthine phosphoribosyltransferase: BJK05_11415.
Xanthosine 5'-phosphate <=> Xanthosine. Xanthosine 5'-phosphate + H2O <=> Xanthosine + Orthophosphate (R02719, EC 3.1.3.5). Catalysed by 5'-nucleotidase / UDP-sugar diphosphatase: ushA (BJK05_00645).
Xanthosine <=> Xanthine. Xanthosine + Orthophosphate <=> Xanthine + alpha-D-Ribose 1-phosphate (R02297, EC 2.4.2.1). Catalysed by purine-nucleoside phosphorylase: BJK05_20020; purine/pyrimidine-nucleoside phosphorylase: BJK05_00225.
L-Asparagine <=> L-Aspartate. ATP + L-Aspartate + Ammonia <=> AMP + Diphosphate + L-Asparagine (R00483, EC 6.3.1.1). Catalysed by aspartate--ammonia ligase: BJK05_16515.
L-Asparagine <=> L-Aspartate. L-Asparagine + H2O <=> L-Aspartate + Ammonia (R00485, EC 3.5.1.1). Catalysed by L-asparaginase: BJK05_00215, BJK05_04860; L-asparaginase / beta-aspartyl-peptidase: BJK05_17220.
Sulfate <=> Adenylyl sulfate. ATP + Sulfate <=> Diphosphate + Adenylyl sulfate (R00529, EC 2.7.7.4). Catalysed by sulfate adenylyltransferase subunit 1: BJK05_11795; sulfate adenylyltransferase subunit 2: BJK05_11800.
L-Asparagine <=> L-Aspartate. ATP + L-Aspartate + L-Glutamine + H2O <=> AMP + Diphosphate + L-Asparagine + L-Glutamate (R00578, EC 6.3.5.4). Catalysed by asparagine synthase (glutamine-hydrolysing): asnB (BJK05_01205).
N-Acetylornithine <=> L-Ornithine. N-Acetylornithine + H2O <=> Acetate + L-Ornithine (R00669, EC 3.5.1.16). Catalysed by acetylornithine deacetylase: BJK05_17480.
Ethanol <=> Acetaldehyde. Ethanol + NADP+ <=> Acetaldehyde + NADPH + H+ (R00746, EC 1.1.1.2). Catalysed by alcohol/geraniol dehydrogenase (NADP+): BJK05_10065; alcohol dehydrogenase (NADP+): BJK05_02030, BJK05_13685.
Ethanol <=> Acetaldehyde. Ethanol + NAD+ <=> Acetaldehyde + NADH + H+ (R00754, EC 1.1.1.1). Catalysed by S-(hydroxymethyl)glutathione dehydrogenase / alcohol dehydrogenase: BJK05_03365; acetaldehyde dehydrogenase / alcohol dehydrogenase: BJK05_04945.
5-Phosphoribosylamine <=> 5-Phospho-alpha-D-ribose 1-diphosphate. 5-Phosphoribosylamine + Diphosphate + L-Glutamate <=> L-Glutamine + 5-Phospho-alpha-D-ribose 1-diphosphate + H2O (R01072, EC 2.4.2.14). Catalysed by amidophosphoribosyltransferase: BJK05_09195.
L-Leucine <=> 4-Methyl-2-oxopentanoate. L-Leucine + 2-Oxoglutarate <=> 4-Methyl-2-oxopentanoate + L-Glutamate (R01090, EC 2.6.1.42). Catalysed by branched-chain amino acid aminotransferase: BJK05_08690, BJK05_15140.
Phenyllactate <=> Phenylpyruvate. Phenyllactate + NAD+ <=> Phenylpyruvate + NADH + H+ (R01370, EC 1.1.1.237). Catalysed by hydroxycarboxylate dehydrogenase B: BJK05_02250, BJK05_04260.
Phenyllactate <=> Phenylpyruvate. Phenyllactate + NADP+ <=> Phenylpyruvate + NADPH + H+ (R01371, EC 1.1.1.237). Catalysed by hydroxycarboxylate dehydrogenase B: BJK05_02250, BJK05_04260.
alpha-D-Glucose <=> beta-D-Glucose (R01602, EC 5.1.3.3). Catalysed by aldose 1-epimerase: BJK05_01540.
beta-D-Glucose <=> beta-D-Glucose 6-phosphate. ATP + beta-D-Glucose <=> ADP + beta-D-Glucose 6-phosphate (R01600, EC 2.7.1.2). Catalysed by glucokinase: BJK05_01600.
Apo-[acyl-carrier protein] <=> Acyl-carrier protein. CoA + Apo-[acyl-carrier protein] <=> Adenosine 3',5'-bisphosphate + Acyl-carrier protein (R01625, EC 2.7.8.7). Catalysed by holo-[acyl-carrier protein] synthase: acpS (BJK05_10495); enterobactin synthetase component D / holo-[acyl-carrier protein] synthase: BJK05_19360.
alpha-D-Glucose <=> alpha-D-Glucose 6-phosphate. ATP + alpha-D-Glucose <=> ADP + alpha-D-Glucose 6-phosphate (R01786, EC 2.7.1.2). Catalysed by glucokinase: BJK05_01600.
(S)-3-Hydroxybutanoyl-CoA <=> Acetoacetyl-CoA. (S)-3-Hydroxybutanoyl-CoA + NAD+ <=> Acetoacetyl-CoA + NADH + H+ (R01975, EC 1.1.1.35). Catalysed by 3-hydroxyacyl-CoA dehydrogenase / enoyl-CoA hydratase / 3-hydroxybutyryl-CoA epimerase: BJK05_09330; 3-hydroxyacyl-CoA dehydrogenase / enoyl-CoA hydratase / 3-hydroxybutyryl-CoA epimerase / enoyl-CoA isomerase: BJK05_17565.
N-Acetylornithine <=> N-Acetyl-L-glutamate 5-semialdehyde. N-Acetylornithine + 2-Oxoglutarate <=> N-Acetyl-L-glutamate 5-semialdehyde + L-Glutamate (R02283, EC 2.6.1.11). Catalysed by acetylornithine/N-succinyldiaminopimelate aminotransferase: BJK05_14270.
Prunasin <=> Mandelonitrile. Prunasin + H2O <=> Mandelonitrile + D-Glucose (R02558, EC 3.2.1.21). Catalysed by beta-glucosidase: BJK05_02900.
(R,R)-Butane-2,3-diol <=> (R)-Acetoin. (R,R)-Butane-2,3-diol + NAD+ <=> (R)-Acetoin + NADH + H+ (R02946, EC 1.1.1.4). Catalysed by meso-butanediol dehydrogenase / (S,S)-butanediol dehydrogenase / diacetyl reductase: BJK05_18195.
Prunasin <=> Amygdalin. Prunasin + D-Glucose <=> Amygdalin + H2O (R02985, EC 3.2.1.21). Catalysed by beta-glucosidase: BJK05_02900.
(S)-3-Hydroxybutanoyl-CoA <=> Crotonoyl-CoA. (S)-3-Hydroxybutanoyl-CoA <=> Crotonoyl-CoA + H2O (R03026, EC 4.2.1.17). Catalysed by 3-hydroxyacyl-CoA dehydrogenase / enoyl-CoA hydratase / 3-hydroxybutyryl-CoA epimerase: BJK05_09330; 3-hydroxyacyl-CoA dehydrogenase / enoyl-CoA hydratase / 3-hydroxybutyryl-CoA epimerase / enoyl-CoA isomerase: BJK05_17565.
(R)-3-(4-Hydroxyphenyl)lactate <=> 3-(4-Hydroxyphenyl)pyruvate. (R)-3-(4-Hydroxyphenyl)lactate + NAD+ <=> 3-(4-Hydroxyphenyl)pyruvate + NADH + H+ (R03337, EC 1.1.1.237). Catalysed by hydroxycarboxylate dehydrogenase B: BJK05_02250, BJK05_04260.
(R)-3-(4-Hydroxyphenyl)lactate <=> 3-(4-Hydroxyphenyl)pyruvate. (R)-3-(4-Hydroxyphenyl)lactate + NADP+ <=> 3-(4-Hydroxyphenyl)pyruvate + NADPH + H+ (R03339, EC 1.1.1.237). Catalysed by hydroxycarboxylate dehydrogenase B: BJK05_02250, BJK05_04260.
(S,S)-Butane-2,3-diol <=> (S)-Acetoin. (S,S)-Butane-2,3-diol + NAD+ <=> (S)-Acetoin + NADH + H+ (R03707, EC 1.1.1.76). Catalysed by meso-butanediol dehydrogenase / (S,S)-butanediol dehydrogenase / diacetyl reductase: BJK05_18195.
5-Phosphoribosylamine <=> 5'-Phosphoribosylglycinamide. ATP + 5-Phosphoribosylamine + Glycine <=> ADP + Orthophosphate + 5'-Phosphoribosylglycinamide (R04144, EC 6.3.4.13). Catalysed by phosphoribosylamine---glycine ligase: BJK05_17780.
5'-Phosphoribosylglycinamide <=> 5'-Phosphoribosyl-N-formylglycinamide. 10-Formyltetrahydrofolate + 5'-Phosphoribosylglycinamide <=> Tetrahydrofolate + 5'-Phosphoribosyl-N-formylglycinamide (R04325, EC 2.1.2.2). Catalysed by phosphoribosylglycinamide formyltransferase 1: BJK05_00880.
5'-Phosphoribosyl-N-formylglycinamide <=> 2-(Formamido)-N1-(5'-phosphoribosyl)acetamidine. ATP + 5'-Phosphoribosyl-N-formylglycinamide + L-Glutamine + H2O <=> ADP + Orthophosphate + 2-(Formamido)-N1-(5'-phosphoribosyl)acetamidine + L-Glutamate (R04463, EC 6.3.5.3). Catalysed by phosphoribosylformylglycinamidine synthase: BJK05_10420.
2-(Formamido)-N1-(5'-phosphoribosyl)acetamidine <=> Aminoimidazole ribotide. ATP + 2-(Formamido)-N1-(5'-phosphoribosyl)acetamidine <=> ADP + Orthophosphate + Aminoimidazole ribotide (R04208, EC 6.3.3.1). Catalysed by phosphoribosylformylglycinamidine cyclo-ligase: BJK05_00885.
Aminoimidazole ribotide <=> 5-Carboxyamino-1-(5-phospho-D-ribosyl)imidazole. ATP + Aminoimidazole ribotide + HCO3- <=> ADP + Orthophosphate + 5-Carboxyamino-1-(5-phospho-D-ribosyl)imidazole (R07404, EC 6.3.4.18). Catalysed by 5-(carboxyamino)imidazole ribonucleotide synthase: BJK05_09805.
5-Carboxyamino-1-(5-phospho-D-ribosyl)imidazole <=> 1-(5-Phospho-D-ribosyl)-5-amino-4-imidazolecarboxylate (R07405, EC 5.4.99.18). Catalysed by 5-(carboxyamino)imidazole ribonucleotide mutase: BJK05_09800.
1-(5-Phospho-D-ribosyl)-5-amino-4-imidazolecarboxylate <=> 1-(5'-Phosphoribosyl)-5-amino-4-(N-succinocarboxamide)-imidazole. ATP + 1-(5-Phospho-D-ribosyl)-5-amino-4-imidazolecarboxylate + L-Aspartate <=> ADP + Orthophosphate + 1-(5'-Phosphoribosyl)-5-amino-4-(N-succinocarboxamide)-imidazole (R04591, EC 6.3.2.6). Catalysed by phosphoribosylaminoimidazole-succinocarboxamide synthase: BJK05_00945.
1-(5'-Phosphoribosyl)-5-amino-4-(N-succinocarboxamide)-imidazole <=> 1-(5'-Phosphoribosyl)-5-amino-4-imidazolecarboxamide. 1-(5'-Phosphoribosyl)-5-amino-4-(N-succinocarboxamide)-imidazole <=> Fumarate + 1-(5'-Phosphoribosyl)-5-amino-4-imidazolecarboxamide (R04559, EC 4.3.2.2). Catalysed by adenylosuccinate lyase: BJK05_04355, BJK05_14955.
1-(5'-Phosphoribosyl)-5-amino-4-imidazolecarboxamide <=> 1-(5'-Phosphoribosyl)-5-formamido-4-imidazolecarboxamide. 10-Formyltetrahydrofolate + 1-(5'-Phosphoribosyl)-5-amino-4-imidazolecarboxamide <=> Tetrahydrofolate + 1-(5'-Phosphoribosyl)-5-formamido-4-imidazolecarboxamide (R04560, EC 2.1.2.3). Catalysed by phosphoribosylaminoimidazolecarboxamide formyltransferase / IMP cyclohydrolase: BJK05_17785.
5'-Phosphoribosylglycinamide <=> 5'-Phosphoribosyl-N-formylglycinamide. Formate + ATP + 5'-Phosphoribosylglycinamide <=> ADP + Orthophosphate + 5'-Phosphoribosyl-N-formylglycinamide (R06974, EC 6.3.1.21). Catalysed by phosphoribosylglycinamide formyltransferase 2: BJK05_04220.
(2S,3S)-3-Hydroxy-2-methylbutanoyl-CoA <=> 2-Methylacetoacetyl-CoA. (2S,3S)-3-Hydroxy-2-methylbutanoyl-CoA + NAD+ <=> 2-Methylacetoacetyl-CoA + NADH + H+ (R04203, EC 1.1.1.35). Catalysed by 3-hydroxyacyl-CoA dehydrogenase / enoyl-CoA hydratase / 3-hydroxybutyryl-CoA epimerase: BJK05_09330; 3-hydroxyacyl-CoA dehydrogenase / enoyl-CoA hydratase / 3-hydroxybutyryl-CoA epimerase / enoyl-CoA isomerase: BJK05_17565.
(2S,3S)-3-Hydroxy-2-methylbutanoyl-CoA <=> 2-Methylbut-2-enoyl-CoA. (2S,3S)-3-Hydroxy-2-methylbutanoyl-CoA <=> 2-Methylbut-2-enoyl-CoA + H2O (R04204, EC 4.2.1.17). Catalysed by 3-hydroxyacyl-CoA dehydrogenase / enoyl-CoA hydratase / 3-hydroxybutyryl-CoA epimerase: BJK05_09330; 3-hydroxyacyl-CoA dehydrogenase / enoyl-CoA hydratase / 3-hydroxybutyryl-CoA epimerase / enoyl-CoA isomerase: BJK05_17565.
2-Octaprenyl-6-methoxy-1,4-benzoquinone <=> 2-Octaprenyl-3-methyl-6-methoxy-1,4-benzoquinone. 2-Octaprenyl-6-methoxy-1,4-benzoquinone + S-Adenosyl-L-methionine <=> 2-Octaprenyl-3-methyl-6-methoxy-1,4-benzoquinone + S-Adenosyl-L-homocysteine (R04990). Catalysed by demethylmenaquinone methyltransferase / 2-methoxy-6-polyprenyl-1,4-benzoquinol methylase: BJK05_17505.
2-Octaprenyl-3-methyl-5-hydroxy-6-methoxy-1,4-benzoquinone <=> Ubiquinone-8. 2-Octaprenyl-3-methyl-5-hydroxy-6-methoxy-1,4-benzoquinone + S-Adenosyl-L-methionine <=> Ubiquinone-8 + S-Adenosyl-L-homocysteine (R05614, EC 2.1.1.64). Catalysed by 2-polyprenyl-6-hydroxyphenyl methylase / 3-demethylubiquinone-9 3-methyltransferase: BJK05_00760.
meso-2,3-Butanediol <=> (R)-Acetoin. meso-2,3-Butanediol + NAD+ <=> (R)-Acetoin + NADH + H+ (R10505, EC 1.1.1.-). Catalysed by meso-butanediol dehydrogenase / (S,S)-butanediol dehydrogenase / diacetyl reductase: BJK05_18195.
Links Sinigrin and Sinigrin-6-phosphate. Sinigrin + Protein N(pi)-phospho-L-histidine <=> Sinigrin-6-phosphate + Protein histidine (R13791, EC 2.7.1.-). Catalysed by beta-glucoside PTS system EIICBA component: BJK05_01955, BJK05_07510, BJK05_17465, BJK05_19700, BJK05_20745.
UDP-glucose <=> D-Glucose 1-phosphate. UTP + D-Glucose 1-phosphate <=> Diphosphate + UDP-glucose (R00289, EC 2.7.7.9). Catalysed by UTP--glucose-1-phosphate uridylyltransferase: BJK05_01795, BJK05_04930.
D-Fructose <=> D-Fructose 6-phosphate. ATP + D-Fructose <=> ADP + D-Fructose 6-phosphate (R00760, EC 2.7.1.4). Catalysed by fructokinase: BJK05_00260, BJK05_18550.
Sucrose <=> D-Fructose. Sucrose + H2O <=> D-Fructose + D-Glucose (R00801, EC 3.2.1.20, 3.2.1.26). Catalysed by alpha-glucosidase: BJK05_06590; beta-fructofuranosidase: BJK05_18535.
Enzyme N6-(dihydrolipoyl)lysine + NAD+ <=> Enzyme N6-(lipoyl)lysine + NADH + H+ (R07618, EC 1.8.1.4). Catalysed by dihydrolipoyl dehydrogenase: BJK05_12855.
Sinigrin-6-phosphate + H2O <=> Allyl isothiocyanate + Sulfate + D-Glucose 6-phosphate (R13792, EC 3.2.1.86). Catalysed by 6-phospho-beta-glucosidase: BJK05_01835, BJK05_01950, BJK05_02505, BJK05_05705, BJK05_07505, BJK05_12315, BJK05_15980, BJK05_16110, BJK05_19725, BJK05_20740.

Other genes on the map:
BJK05_14650: thiosulfate sulfurtransferase [K02439; EC 2.8.1.1]
BJK05_07830: phosphate acyltransferase [K03621; EC 2.3.1.274]
BJK05_15430: N-carbamoylputrescine amidase [K12251; EC 3.5.1.53]
BJK05_09650: pyoverdine biosynthesis protein PvcB [K22874; EC 1.14.20.9, 1.14.20.10]
BJK05_11150: paerucumarin biosynthesis protein PvcA [K22952; EC 4.1.99.24]

Modules complete in this genome:
Valine/isoleucine biosynthesis, pyruvate => valine / 2-oxobutanoate => isoleucine (M00019)
Cysteine biosynthesis, serine => cysteine (M00021)
Shikimate pathway, phosphoenolpyruvate + erythrose-4P => chorismate (M00022)
Tryptophan biosynthesis, chorismate => tryptophan (M00023)
Phenylalanine biosynthesis, chorismate => phenylpyruvate => phenylalanine (M00024)
Riboflavin biosynthesis, plants and bacteria, GTP => riboflavin/FMN/FAD (M00125)
C10-C20 isoprenoid biosynthesis, bacteria (M00364)
Histidine biosynthesis, PRPP => histidine (M00026)
Glyoxylate cycle (M00012)
Menaquinone biosynthesis, chorismate (+ polyprenyl-PP) => menaquinol (M00116)
Ubiquinone biosynthesis, prokaryotes, chorismate (+ polyprenyl-PP) => ubiquinol (M00117)
Pantothenate biosynthesis, valine/L-aspartate => pantothenate (M00119)
Threonine biosynthesis, aspartate => homoserine => threonine (M00018)
Heme biosynthesis, plants and bacteria, glutamate => heme (M00121)
C5 isoprenoid biosynthesis, non-mevalonate pathway (M00096)
Leucine biosynthesis, 2-oxoisovalerate => 2-oxoisocaproate (M00432)
Siroheme biosynthesis, glutamyl-tRNA => siroheme (M00846)
